Reactions with no subsystem in an organism or community that the file does not name
Subsystem of D_piger (behzadk/ParaGEM), a genome-scale metabolic model of an organism or community that the file does not name. It holds 11 reactions and 6 genes.

1. Alcohol dehydrogenase (propanol) (ALCD3), EC 1.1.1.202
   NAD+ + 1-Propanol <-> H+ + NADH + Propanal  (cytosol)
   Genes: EEB33664_1

2. Arsenate reductase (thioredoxin) (ASR2), EC 1.20.4.4
   Arsenate + Reduced thioredoxin -> Arsenite + H2O + Oxidized thioredoxin  (cytosol)

3. IMP cyclohydrolase (ICH), EC 3.5.4.10
   5-Formamido-1-(5-phospho-D-ribosyl)imidazole-4-carboxamide -> H2O + IMP  (cytosol)
   Genes: EEB32600_1

4. Acetohydroxy acid isomeroreductase (KARA1i), EC 1.1.1.86
   (S)-2-Acetolactate + H+ + NADPH -> (R)-2,3-Dihydroxy-3-methylbutanoate + NADP+  (cytosol)
   Genes: EEB33599_1

5. Nicotinate phosphoribosyltransferase (NCTPPRT)
   Nicotinate D-ribonucleotide + Diphosphate <-> H+ + Nicotinate + 5-Phospho-alpha-D-ribose 1-diphosphate  (cytosol)

6. SCYSSL (SCYSSL_1)
   2 Reduced glutathione + S-Sulfo-L-cysteine <-> L-Cysteine + Oxidized glutathione + H+ + Sulfite  (cytosol)

7. Biomass reaction (Growth)
   0.00022315 10-Formyltetrahydrofolate [cytosol] + 0.514035 L-Alanine [cytosol] + 0.00022315 S-Adenosyl-L-methionine [cytosol] + 0.295991 L-Arginine [cytosol] + 0.241217 L-Asparagine [cytosol] + 0.241217 L-Aspartate [cytosol] + 54.1613 ATP [cytosol] + 0.00520851 Calcium [cytosol] + 0.00520851 Chloride [cytosol] + 0.000576388 CoA [cytosol] + 0.000100067 Co2+ [cytosol] + 0.133598 CTP [cytosol] + 0.000709478 Cu2+ [cytosol] + 0.0916417 L-Cysteine [cytosol] + 0.0261836 DATP [cytosol] + 0.0270352 DCTP [cytosol] + 0.0270352 DGTP [cytosol] + 0.0261836 DTTP [cytosol] + 0.00022315 FAD [cytosol] + 0.00671952 Fe2+ [cytosol] + 0.00781326 Fe3+ [cytosol] + 0.263337 L-Glutamine [cytosol] + 0.263337 L-Glutamate [cytosol] + 0.613051 Glycine [cytosol] + 0.215241 GTP [cytosol] + 48.6343 H2O [cytosol] + 0.0948018 L-Histidine [cytosol] + 0.290725 L-Isoleucine [cytosol] + 0.195325 Potassium [cytosol] + 0.0194691 KDO(2)-lipid IV(A) [periplasm] + 0.450835 L-Leucine [cytosol] + 0.343392 L-Lysine [cytosol] + 0.15379 L-Methionine [cytosol] + 0.00868085 Magnesium [cytosol] + 0.00022315 5,10-Methylenetetrahydrofolate [cytosol] + 0.000691466 Mn2+ [cytosol] + 0.000100067 Menaquinol 8 [cytosol] + 0.0139034 Two disacharide linked murein units, pentapeptide crosslinked tetrapeptide (A2pm->D-ala) (middle of chain) [periplasm] + 0.00183223 NAD+ [cytosol] + 0.000447301 NADP+ [cytosol] + 0.01788 Phosphatidylethanolamine (dihexadecanoyl, n-C16:0) [cytosol] + 0.045977 Phosphatidylethanolamine (dihexadecanoyl, n-C16:0) [periplasm] + 0.0541905 Phosphatidylethanolamine (dihexadec-9enoyl, n-C16:1) [cytosol] + 0.0210742 Phosphatidylethanolamine (dihexadec-9enoyl, n-C16:1) [periplasm] + 0.18539 L-Phenylalanine [cytosol] + 0.00022315 Protoheme [cytosol] + 0.221204 L-Proline [cytosol] + 0.00022315 Pyridoxal 5'-phosphate [cytosol] + 0.00022315 Riboflavin [cytosol] + 0.215937 L-Serine [cytosol] + 0.00022315 Siroheme [cytosol] + 0.00434092 Sulfate [cytosol] + 0.00022315 5,6,7,8-Tetrahydrofolate [cytosol] + 0.00022315 Thiamine diphosphate [cytosol] + 0.253858 L-Threonine [cytosol] + 0.0568813 L-Tryptophan [cytosol] + 0.137989 L-Tyrosine [cytosol] + 0.144201 UTP [cytosol] + 0.423447 L-Valine [cytosol] + 0.00034123 Zinc [cytosol] -> 53.9864 ADP [cytosol] + 53.9864 H+ [cytosol] + 53.982 Phosphate [cytosol] + 0.774424 Diphosphate [cytosol]

8. LL-diaminopimelate aminotransferase (DAPNH4T), EC 2.6.1.83
   LL-2,6-Diaminoheptanedioate + 2-Oxoglutarate -> L-Glutamate + H+ + H2O + 2,3,4,5-Tetrahydrodipicolinate  (cytosol)
   Genes: EEB34533_1

9. Succinyldiaminopimelate transaminase (SDPTAi), EC 2.6.1.17
   L-Glutamate + N-Succinyl-2-L-amino-6-oxoheptanedioate -> 2-Oxoglutarate + N-Succinyl-LL-2,6-diaminoheptanedioate  (cytosol)

10. Ferredoxin : nadp reductase (FRNDPR2r_1)
   H+ + NADH + 2 NADP+ + Ferredoxin (reduced form 4:2) -> NAD+ + 2 NADPH + Ferredoxin (oxidized form 4:2)  (cytosol)
   Genes: EEB32693_1

11. Pyruvate synthase (POR_2)
   CoA + Pyruvate + Ferredoxin (oxidized form 4:2) <-> Acetyl-CoA + CO2 + H+ + Ferredoxin (reduced form 4:2)  (cytosol)
   Genes: EEB32955_1

Genes: EEB33664_1, EEB34533_1, EEB32693_1, EEB32600_1, EEB33599_1, EEB32955_1